# Phosphatidylethanolamine Biosynthesis PE(22:5(7Z,10Z,13Z,16Z,19Z)/20:3(8Z,11Z,14Z)) (PW168812)

Organism: Rattus norvegicus
Category: Metabolic
Propagated by homology from PW016668

## Description
Phosphatidylethanolamines (PE) are a class of phospholipids that incorporate a phosphoric acid headgroup into a diacylglycerol backbone. They are the second most abundant phospholipid in eukaryotic cell membranes, and contrary to phosphatidylcholine, it is concentrated with phosphatidylserine in the cell membrane's inner leaflet. In Homo sapiens, there exist two phosphatidylethanolamine biosynthesis pathways. In the visualization, all enzymes that are dark green in colour are membrane-localized. The first pathway synthesizes phosphatidylethanolamine from ethanolamine via the Kennedy pathway. First, the cytosol-localized enzyme choline/ethanolamine kinase catalyzes the conversion of choline into phosphocholine. Second, choline-phosphate cytidylyltransferase, localized to the endoplasmic reticulum membrane, catalyzes the conversion of phosphocholine to CDP-choline. Last, choline/ethanolaminephosphotransferase catalyzes phosphatidylcholine biosynthesis from CDP-choline. It requires either magnesium or manganese ions as cofactors. Phosphatidylethanolamine is also synthesized from phosphatidylserine at the mitochondrial inner membrane by phosphatidylserine decarboxylase. Phosphatidylserine, itself, is synthesized using a base-exchange reaction with phosphatidylcholine. This reaction is catalyzed by phosphatidylserine synthase which is located in the endoplasmic reticulum membrane.

## Reactions among these elements
1. Ethanolamine + Adenosine triphosphate => O-Phosphoethanolamine + Adenosine diphosphate + Hydrogen Ion; catalyst: Choline/ethanolamine kinase (Chka)
2. CDP-ethanolamine + DG(22:5(7Z,10Z,13Z,16Z,19Z)/20:3(8Z,11Z,14Z)/0:0) => Cytidine monophosphate + PE(22:5(7Z,10Z,13Z,16Z,19Z)/20:3(8Z,11Z,14Z)); catalyst: Choline/ethanolaminephosphotransferase
3. PC(22:5(7Z,10Z,13Z,16Z,19Z)/20:3(8Z,11Z,14Z)) + L-Serine => Choline + PS(22:5(7Z,10Z,13Z,16Z,19Z)/20:3(8Z,11Z,14Z)); catalyst: Phosphatidylserine synthase
4. PS(22:5(7Z,10Z,13Z,16Z,19Z)/20:3(8Z,11Z,14Z)) => PE(22:5(7Z,10Z,13Z,16Z,19Z)/20:3(8Z,11Z,14Z)) + Carbon dioxide; catalyst: Phosphatidylserine decarboxylase

## Proteins
Choline/ethanolamine kinase; Choline-phosphate cytidylyltransferase B; PhosphatidylSerine SYnthase; Choline/EthanolaminePhosphoTransferase

## Genes in the diagram
Etnk2, Pcyt1b, Ptdss1, Pisd, Selenoi

## Metabolites
Adenosine diphosphate; Adenosine triphosphate; Carbon dioxide; CDP-ethanolamine; Choline; Cytidine monophosphate; Cytidine triphosphate; DG(22:5(7Z,10Z,13Z,16Z,19Z)/20:3(8Z,11Z,14Z)/0:0); Ethanolamine; Hydrogen Ion; L-Serine; O-Phosphoethanolamine; PC(22:5(7Z,10Z,13Z,16Z,19Z)/20:3(8Z,11Z,14Z)); PE(22:5(7Z,10Z,13Z,16Z,19Z)/20:3(8Z,11Z,14Z)); Phosphatidylcholine; PS(22:5(7Z,10Z,13Z,16Z,19Z)/20:3(8Z,11Z,14Z)); Pyrophosphate